One subsystem of Lactobacillus casei strain Lc1542 (Tjmoutinho/Lactobacillus), a genome-scale metabolic model of Lacticaseibacillus casei: 3 reactions and 4 genes.
The model file names no subsystems; reactions are grouped by the subsystem or pathway that their identifiers have in BiGG, VMH, KEGG or MetaCyc, so a group may be only a fragment of its pathway.

- ATP + Acetate ⇌ ADP + Acetylphosphate in the cytosol. ATP:acetate phosphotransferase (EC 2.7.2.1, 2.7.2.15), encoded by 1582__SBML_DOT0SBML_DOT__peg_._2212 or 1582__SBML_DOT0SBML_DOT__peg_._541.
- Phosphate + Acetyl-CoA ⇌ CoA + Acetylphosphate in the cytosol. acetyl-CoA:phosphate acetyltransferase (EC 2.3.1.8), encoded by 1582__SBML_DOT0SBML_DOT__peg_._122.
- L-Arginine + Taurine ⇌ Ornithine + Taurocyamine in the cytosol. L-arginine:taurine amidinotransferase (EC 2.1.4.1), encoded by 1582__SBML_DOT0SBML_DOT__peg_._777.

Genes: 1582__SBML_DOT0SBML_DOT__peg_._2212, 1582__SBML_DOT0SBML_DOT__peg_._541, 1582__SBML_DOT0SBML_DOT__peg_._777, 1582__SBML_DOT0SBML_DOT__peg_._122

Subsystem: Taurine and hypotaurine metabolism